# Biosynthesis of secondary metabolites - Synechococcus sp. CBW1107
KEGG pathway sycb01110
Organism: Synechococcus sp. CBW1107 (Prokaryotes > Bacteria > Cyanobacteriota > Synechococcus)
The steps and any description are KEGG's general ones. This genome's genes are matched to them by orthology.
Only part of this genome's gene assignments is listed here.
Class: Pathway map

Reactions:
* Glycine <=> Ammonia. Glycine + Tetrahydrofolate + NAD+ <=> 5,10-Methylenetetrahydrofolate + Ammonia + CO2 + NADH + H+ (R01221, EC 1.4.1.27). Catalysed by dihydrolipoyl dehydrogenase: lpdA (I1E95_03560); glycine cleavage system T protein (aminomethyltransferase): gcvT (I1E95_08820).
* GTP <=> 2,5-Diamino-6-(5-phospho-D-ribosylamino)pyrimidin-4(3H)-one. GTP + 4 H2O <=> Formate + 2,5-Diamino-6-(5-phospho-D-ribosylamino)pyrimidin-4(3H)-one + 2 Orthophosphate (R00425, EC 3.5.4.25). Catalysed by 3,4-dihydroxy 2-butanone 4-phosphate synthase / GTP cyclohydrolase II: ribA (I1E95_13960).
* D-Ribulose 5-phosphate <=> L-3,4-Dihydroxybutan-2-one 4-phosphate. D-Ribulose 5-phosphate <=> L-3,4-Dihydroxybutan-2-one 4-phosphate + Formate (R07281, EC 4.1.99.12). Catalysed by 3,4-dihydroxy 2-butanone 4-phosphate synthase / GTP cyclohydrolase II: ribA.
* O-Phospho-L-homoserine <=> L-Threonine. O-Phospho-L-homoserine + H2O <=> L-Threonine + Orthophosphate (R01466, EC 4.2.3.1). Catalysed by threonine synthase: I1E95_01820.
* Acetyl-CoA <=> Malonyl-CoA. ATP + Acetyl-CoA + HCO3- <=> ADP + Orthophosphate + Malonyl-CoA (R00742, EC 6.4.1.2). Catalysed by acetyl-CoA carboxylase, biotin carboxylase subunit: accC (I1E95_11760).
* Acetate <=> Acetyl-CoA. ATP + Acetate + CoA <=> AMP + Diphosphate + Acetyl-CoA (R00235, EC 6.2.1.1). Catalysed by acetyl-CoA synthetase: acs (I1E95_02435).
* Malonyl-CoA <=> Dodecanoyl-[acyl-carrier protein]. Malonyl-CoA + Acetyl-CoA <=> Dodecanoyl-[acyl-carrier protein] (R11671). Catalysed by enoyl-[acyl-carrier protein] reductase I: fabI (I1E95_09410).
* Pyruvate <=> Phosphoenolpyruvate. ATP + Pyruvate <=> ADP + Phosphoenolpyruvate (R00200, EC 2.7.1.40). Catalysed by pyruvate kinase: pyk (I1E95_13805).
* Pyruvate <=> Acetyl-CoA. Pyruvate + CoA + NAD+ <=> Acetyl-CoA + CO2 + NADH + H+ (R00209, EC 1.2.1.104). Catalysed by dihydrolipoyl dehydrogenase: lpdA.
* 2-Oxoglutarate <=> Succinyl-CoA. 2-Oxoglutarate + CoA + NAD+ <=> Succinyl-CoA + CO2 + NADH + H+ (R08549, EC 1.2.1.105). Catalysed by dihydrolipoyl dehydrogenase: lpdA.
* L-Serine <=> Pyruvate. L-Serine <=> Pyruvate + Ammonia (R00220, EC 4.3.1.19). Catalysed by threonine dehydratase: ilvA (I1E95_13830).
* 2-Oxoadipate <=> Glutaryl-CoA. 2-Oxoadipate + CoA + NAD+ <=> Glutaryl-CoA + CO2 + NADH + H+ (R01933, EC 1.2.1.-). Catalysed by dihydrolipoyl dehydrogenase: lpdA.
* (S)-Malate <=> Fumarate. (S)-Malate <=> Fumarate + H2O (R01082, EC 4.2.1.2). Catalysed by fumarate hydratase, class II: fumC (I1E95_01715).
* Starch <=> D-Glucose 1-phosphate. Starch + Orthophosphate <=> Amylose + D-Glucose 1-phosphate (R02111, EC 2.4.1.1). Catalysed by 4-alpha-glucanotransferase: malQ (I1E95_00970).
* L-Threonine <=> 2-Oxobutanoate. L-Threonine <=> 2-Oxobutanoate + Ammonia (R00996, EC 4.3.1.19). Catalysed by threonine dehydratase: ilvA.
* 5'-Phosphoribosyl-N-formylglycinamide <=> 2-(Formamido)-N1-(5'-phosphoribosyl)acetamidine. ATP + 5'-Phosphoribosyl-N-formylglycinamide + L-Glutamine + H2O <=> ADP + Orthophosphate + 2-(Formamido)-N1-(5'-phosphoribosyl)acetamidine + L-Glutamate (R04463, EC 6.3.5.3). Catalysed by phosphoribosylformylglycinamidine synthase subunit PurL: purL (I1E95_07350).
* Enzyme N6-(dihydrolipoyl)lysine + NAD+ <=> Enzyme N6-(lipoyl)lysine + NADH + H+ (R07618, EC 1.8.1.4). Catalysed by dihydrolipoyl dehydrogenase: lpdA.
